One subsystem of KBase model GCF_000767615.3, a genome-scale metabolic model of Pandoraea pnomenusa: 13 reactions and 17 genes.
The model file names no subsystems; reactions are grouped by the subsystem or pathway that their identifiers have in BiGG, VMH, KEGG or MetaCyc, so a group may be only a fragment of its pathway.

1. ATP:2-dehydro-3-deoxy-D-gluconate 6-phosphotransferase, EC 2.7.1.178, 2.7.1.45
   ATP + 2-keto-3-deoxygluconate <-> ADP + H+ + 2-Keto-3-deoxy-6-phosphogluconate  (cytosol)
   Genes: LV28_RS34410
   KEGG R01541

2. 2-dehydro-3-deoxy-D-gluconate-6-phosphate D-glyceraldehyde-3-phosphate-lyase, EC 4.1.2.-, 4.1.2.14
   2-Keto-3-deoxy-6-phosphogluconate <-> Pyruvate + Glyceraldehyde3-phosphate  (cytosol)
   Genes: LV28_RS44220
   KEGG R05605

3. sedoheptulose-7-phosphate:D-glyceraldehyde-3-phosphate glyceronetransferase, EC 2.2.1.2
   Glyceraldehyde3-phosphate + Sedoheptulose7-phosphate <-> D-fructose-6-phosphate + D-Erythrose4-phosphate  (cytosol)
   Genes: LV28_RS37720
   KEGG R08575

4. Sedoheptulose-7-phosphate:D-glyceraldehyde-3-phosphate glycolaldehyde transferase, EC 2.2.1.1
   Glyceraldehyde3-phosphate + Sedoheptulose7-phosphate <-> ribose-5-phosphate + D-Xylulose5-phosphate  (cytosol)
   Genes: LV28_RS27430
   KEGG R01641

5. D-ribose-5-phosphate aldose-ketose-isomerase, EC 5.3.1.6
   ribose-5-phosphate <-> D-Ribulose5-phosphate  (cytosol)
   Genes: LV28_RS37715
   KEGG R01056

6. D-Ribulose-5-phosphate 3-epimerase, EC 5.1.3.1
   D-Ribulose5-phosphate <-> D-Xylulose5-phosphate  (cytosol)
   Genes: LV28_RS26900
   KEGG R01529

7. ATP:D-ribose-5-phosphate diphosphotransferase, EC 2.7.6.1
   ATP + ribose-5-phosphate <-> AMP + H+ + PRPP  (cytosol)
   Genes: LV28_RS45690 and LV28_RS36015
   KEGG R01049

8. beta-D-Glucose-6-phosphate:NADP+ 1-oxoreductase, EC 1.1.1.49
   NADP + beta-D-Glucose 6-phosphate <-> NADPH + H+ + 6-phospho-D-glucono-1-5-lactone  (cytosol)
   Genes: LV28_RS42425
   KEGG R02736

9. 6-Phospho-D-glucono-1,5-lactone lactonohydrolase, EC 3.1.1.31
   H2O + 6-phospho-D-glucono-1-5-lactone -> H+ + 6-Phospho-D-gluconate  (cytosol)
   Genes: LV28_RS42420
   KEGG R02035

10. 6-Phospho-D-gluconate hydro-lyase(2-dehydro-3-deoxy-6-phospho-D-gluconate-forming), EC 4.2.1.12
   6-Phospho-D-gluconate -> H2O + 2-Keto-3-deoxy-6-phosphogluconate  (cytosol)
   Genes: LV28_RS42430 and LV28_RS44225
   KEGG R02036

11. ATP:D-Gluconate 6-phosphotransferase, EC 2.7.1.12
   ATP + GLCN <-> ADP + H+ + 6-Phospho-D-gluconate  (cytosol)
   Genes: LV28_RS44210
   KEGG R01737

12. D-Glucono-1,5-lactone lactonohydrolase, EC 3.1.1.17
   H2O + Gluconolactone -> H+ + GLCN  (cytosol)
   Genes: LV28_RS25890
   KEGG R01519

13. D-Gluconate:(acceptor) 2-oxidoreductase, EC 1.1.99.3
   FAD + H+ + GLCN <-> 2-Dehydro-D-gluconate + FADH2  (cytosol)
   Genes: LV28_RS40090 or LV28_RS40095 or LV28_RS40085
   KEGG R01741

Subsystem: Pentose phosphate pathway